AGORA2 Lachnoclostridium nov ERR1022387: Terpenoid backbone biosynthesis
Organism: Lachnoclostridium nov ERR1022387
14 reactions and 10 genes.
Reactions are grouped by the subsystem they have in other AGORA2 strains.

1. 1-deoxy-D-xylulose 5-phosphate synthase (DXPS), EC 4.1.3.37
   Glyceraldehyde 3-phosphate + proton + Pyruvate => Carbon dioxide + 1-deoxy-D-xylulose 5-phosphate  (cytoplasm)
   Genes: ERR1022387.contigs.RAST.CDS.718

2. 1-deoxy-D-xylulose reductoisomerase, reversible (DXPRIr), EC 1.1.1.267
   1-deoxy-D-xylulose 5-phosphate + proton + Nicotinamide adenine dinucleotide phosphate - reduced <=> 2-C-methyl-D-erythritol 4-phosphate + Nicotinamide adenine dinucleotide phosphate  (cytoplasm)
   Genes: ERR1022387.contigs.RAST.CDS.505

3. 2-C-methyl-D-erythritol 4-phosphate cytidylyltransferase (MEPCT), EC 2.7.7.60
   2-C-methyl-D-erythritol 4-phosphate + CTP + proton => 4-(cytidine 5-diphospho)-2-C-methyl-D-erythritol + Diphosphate  (cytoplasm)
   Genes: ERR1022387.contigs.RAST.CDS.1127

4. 4-(cytidine 5-diphospho)-2-C-methyl-D-erythritol kinase (CDPMEK), EC 2.7.1.148
   4-(cytidine 5-diphospho)-2-C-methyl-D-erythritol + ATP => 2-phospho-4-(cytidine 5-diphospho)-2-C-methyl-D-erythritol + ADP + proton  (cytoplasm)
   Genes: ERR1022387.contigs.RAST.CDS.1198

5. 2-C-methyl-D-erythritol 2,4-cyclodiphosphate synthase (MECDPS), EC 4.6.1.12
   2-phospho-4-(cytidine 5-diphospho)-2-C-methyl-D-erythritol => 2-C-methyl-D-erythritol 2,4-cyclodiphosphate + CMP  (cytoplasm)
   Genes: ERR1022387.contigs.RAST.CDS.2557

6. 2C-methyl-D-erythritol 2,4 cyclodiphosphate dehydratase (MECDPDH2), EC 1.17.7.1
   2-C-methyl-D-erythritol 2,4-cyclodiphosphate + Nicotinamide adenine dinucleotide - reduced => 1-hydroxy-2-methyl-2-(E)-butenyl 4-diphosphate + Water + Nicotinamide adenine dinucleotide  (cytoplasm)
   Genes: ERR1022387.contigs.RAST.CDS.2572

7. 1-hydroxy-2-methyl-2-(E)-butenyl 4-diphosphate reductase (dmpp) (DMPPS), EC 1.17.1.2
   1-hydroxy-2-methyl-2-(E)-butenyl 4-diphosphate + proton + Nicotinamide adenine dinucleotide - reduced => Dimethylallyl diphosphate + Water + Nicotinamide adenine dinucleotide  (cytoplasm)
   Genes: ERR1022387.contigs.RAST.CDS.2642 or ERR1022387.contigs.RAST.CDS.2641

8. 4-hydroxy-3-methylbut-2-enyl diphosphate reductase (NADP), reversible (DMPPS2r), EC 1.17.1.2
   1-hydroxy-2-methyl-2-(E)-butenyl 4-diphosphate + proton + Nicotinamide adenine dinucleotide phosphate - reduced <=> Dimethylallyl diphosphate + Water + Nicotinamide adenine dinucleotide phosphate  (cytoplasm)
   Genes: ERR1022387.contigs.RAST.CDS.2642 or ERR1022387.contigs.RAST.CDS.2641

9. 1-hydroxy-2-methyl-2-(E)-butenyl 4-diphosphate reductase (ipdp) (IPDPS), EC 1.17.1.2
   1-hydroxy-2-methyl-2-(E)-butenyl 4-diphosphate + proton + Nicotinamide adenine dinucleotide - reduced => Water + Isopentenyl diphosphate + Nicotinamide adenine dinucleotide  (cytoplasm)
   Genes: ERR1022387.contigs.RAST.CDS.2642 or ERR1022387.contigs.RAST.CDS.2641

10. geranylgeranyltranstransferase (GGTT), EC 2.5.1.81
   2-trans,6-trans,10-trans-geranylgeranyl diphosphate(3-) + Isopentenyl diphosphate => all-trans-Pentaprenyl diphosphate + Diphosphate  (cytoplasm)
   Genes: ERR1022387.contigs.RAST.CDS.2651 or ERR1022387.contigs.RAST.CDS.2422

11. trans-pentaprenyltranstransferase (PPTT), EC 2.5.1.90
   Isopentenyl diphosphate + all-trans-Pentaprenyl diphosphate => all-trans-Hexaprenyl diphosphate + Diphosphate  (cytoplasm)
   Genes: ERR1022387.contigs.RAST.CDS.2422 or ERR1022387.contigs.RAST.CDS.2651

12. trans-hexaprenyltranstransferase (HEXTT), EC 2.5.1.30
   all-trans-Hexaprenyl diphosphate + Isopentenyl diphosphate => all-trans-Heptaprenyl diphosphate + Diphosphate  (cytoplasm)
   Genes: unknown gene and (ERR1022387.contigs.RAST.CDS.2422 or ERR1022387.contigs.RAST.CDS.2651)

13. all-trans-Heptaprenyltransferase (HETT), EC 2.5.1.90
   all-trans-Heptaprenyl diphosphate + Isopentenyl diphosphate => all-trans-Octaprenyl diphosphate + Diphosphate  (cytoplasm)

14. isopentenyl-diphosphateNAD(P)+ oxidoreductase (IPDPS2), EC 1.17.1.2
   1-hydroxy-2-methyl-2-(E)-butenyl 4-diphosphate + proton + Nicotinamide adenine dinucleotide phosphate - reduced => Water + Isopentenyl diphosphate + Nicotinamide adenine dinucleotide phosphate  (cytoplasm)
   Genes: ERR1022387.contigs.RAST.CDS.2641 or ERR1022387.contigs.RAST.CDS.2642

Genes: ERR1022387.contigs.RAST.CDS.1198, ERR1022387.contigs.RAST.CDS.2642, ERR1022387.contigs.RAST.CDS.2641, ERR1022387.contigs.RAST.CDS.505, ERR1022387.contigs.RAST.CDS.718, ERR1022387.contigs.RAST.CDS.2651, ERR1022387.contigs.RAST.CDS.2422, ERR1022387.contigs.RAST.CDS.2572, ERR1022387.contigs.RAST.CDS.2557, ERR1022387.contigs.RAST.CDS.1127